# Aminobenzoate degradation - Campylobacter jejuni subsp. jejuni 00-2544
KEGG pathway cjen00627
Organism: Campylobacter jejuni subsp. jejuni 00-2544 (Prokaryotes > Bacteria > Campylobacterota > Campylobacter)
The steps and any description are KEGG's general ones. This genome's genes are matched to them by orthology.
Class: Metabolism > Xenobiotics biodegradation and metabolism

## Reactions
* Phenol => 4-Hydroxybenzoate. 4-Hydroxybenzoate <=> Phenol + CO2 (R01238, EC 4.1.1.61). Catalysed by flavin prenyltransferase: N755_00788.
* Benzonitrile => Benzoate. Benzonitrile + 2 H2O <=> Benzoate + Ammonia (R05591, EC 3.5.5.1). Catalysed by nitrilase: N755_01062.
